SRR9274953.asm1 (Gibbons-Lab/2021_microbiome_course_data): Xylan Metabolism
Organism: an organism or community that the file does not name
4 reactions and 2 genes.
The model file names no subsystems; reactions are grouped by the subsystem or pathway that their identifiers have in BiGG, VMH, KEGG or MetaCyc, so a group may be only a fragment of its pathway.

1. Alpha-glucuronidase, de-branching xylan
   H2O + Xylan (4 backbone units, 1 glcur side chain) <-> D-Glucuronate + Xylotetraose  (cytosol)

2. Exo-xylosidase
   3 H2O + Xylotetraose <-> 4 D-Xylose  (cytosol)
   Genes: k141_298_135 or k141_855_7

3. Exo-xylosidase
   2 H2O + Xylotriose <-> 3 D-Xylose  (cytosol)
   Genes: k141_298_135 or k141_855_7

4. Exo-xylosidase
   H2O + Xylobiose <-> 2 D-Xylose  (cytosol)
   Genes: k141_298_135 or k141_855_7

Genes: k141_298_135, k141_855_7